MetaCyc:flavin biosynthesis I (bacteria and plants) in an organism or community that the file does not name
Subsystem of Model Exported from COBRA Toolbox (emilpaulitz/PCM), a genome-scale metabolic model of an organism or community that the file does not name. It holds 5 reactions and 4 genes.

- 4 H2O, water + Guanosine triphosphate <=> 2 Orthophosphate + Formate + H+, proton + 2,5-Diamino-6-(5-phospho-D-ribosylamino)pyrimidin-4(3H)-one in the chloroplast. GTP 7,8-8,9-dihydrolase (diphosphate-forming) (EC 3.5.4.25), encoded by ATZin9_5G62350. Rhea 23704, 23705; KEGG R00425; MetaNetX MNXR198475.
- H2O, water + 5-Amino-6-(5'-phospho-D-ribitylamino)uracil <=> Orthophosphate + 2 H+, proton + 5-Amino-6-(1-D-ribitylamino)uracil in the chloroplast. 5-amino-6-(5-phospho-D-ribitylamino)uracil phosphohydrolase (EC 3.1.3.104), encoded by ATZin9_4G19320. Rhea 25197, 25198; KEGG R07280; MetaNetX MNXR198898.
- H2O, water + H+, proton + 2,5-Diamino-6-(5-phospho-D-ribosylamino)pyrimidin-4(3H)-one => Ammonia + 5-Amino-6-(5'-phosphoribosylamino)uracil in the chloroplast. diaminohydroxyphosphoribosylaminopyrimidine deaminase; 3.5.4.26, encoded by ATZin9_4G28470. Rhea 21868, 21869; KEGG R03459; MetaNetX MNXR198551.
- Nicotinamide adenine dinucleotide phosphate - reduced + H+, proton + 5-Amino-6-(5'-phosphoribosylamino)uracil => Nicotinamide adenine dinucleotide phosphate + 5-Amino-6-(5'-phospho-D-ribitylamino)uracil in the chloroplast. aminodioxyphosphoribosylaminopyrimidine reductase; 1.1.1.193, encoded by ATZin9_4G28470. Rhea 17845, 17846; KEGG R03458; MetaNetX MNXR198874.
- 2 6,7-Dimethyl-8-(D-ribityl)lumazine => 5-Amino-6-(1-D-ribitylamino)uracil + Riboflavin in the chloroplast. riboflavin synthase; 2.5.1.9, encoded by ATZin9_2G21770. Rhea 20772, 20773; KEGG R00066; MetaNetX MNXR198700.

Genes: ATZin9_5G62350, ATZin9_4G19320, ATZin9_4G28470, ATZin9_2G21770